Glycolysis / Gluconeogenesis - Sphingobium sp. RSMS
KEGG pathway sprs00010
Organism: Sphingobium sp. RSMS (Prokaryotes > Bacteria > Alphaproteobacteria > Sphingobium)
Derived from the reference map by orthology, which does not show that the pathway is active here.
Class: Metabolism > Carbohydrate metabolism

Glycolysis is the process of converting glucose into pyruvate and generating small amounts of ATP (energy) and NADH (reducing power). It is a central pathway that produces important precursor metabolites: six-carbon compounds of glucose-6P and fructose-6P and three-carbon compounds of glycerone-P, glyceraldehyde-3P, glycerate-3P, phosphoenolpyruvate, and pyruvate. Acetyl-CoA, another important precursor metabolite, is produced by oxidative decarboxylation of pyruvate. When the enzyme genes of this pathway are examined in completely sequenced genomes, the reaction steps of three-carbon compounds from glycerone-P to pyruvate form a conserved core module, which is found in almost all organisms and which sometimes contains operon structures in bacterial genomes. Gluconeogenesis is a synthesis pathway of glucose from noncarbohydrate precursors. It is essentially a reversal of glycolysis with minor variations of alternative paths.

Gluconeogenesis, oxaloacetate => fructose-6P (module M00003, complete in this genome)
Step 1: Oxaloacetate => Phosphoenolpyruvate. ATP + Oxaloacetate <=> ADP + Phosphoenolpyruvate + CO2 (R00341, EC 4.1.1.49). Catalysed by phosphoenolpyruvate carboxykinase (ATP): EGM87_09535.
Step 2: Phosphoenolpyruvate <=> 2-Phospho-D-glycerate. 2-Phospho-D-glycerate <=> Phosphoenolpyruvate + H2O (R00658, EC 4.2.1.11). Catalysed by enolase 1/2/3: eno (EGM87_03795).
Step 3: 2-Phospho-D-glycerate <=> 3-Phospho-D-glycerate (R01518, EC 5.4.2.11). Catalysed by 2,3-bisphosphoglycerate-dependent phosphoglycerate mutase: gpmA (EGM87_07865).
Step 4: 3-Phospho-D-glycerate <=> 3-Phospho-D-glyceroyl phosphate. ATP + 3-Phospho-D-glycerate <=> ADP + 3-Phospho-D-glyceroyl phosphate (R01512, EC 2.7.2.3). Catalysed by phosphoglycerate kinase: EGM87_08245.
Step 5: 3-Phospho-D-glyceroyl phosphate <=> D-Glyceraldehyde 3-phosphate. D-Glyceraldehyde 3-phosphate + Orthophosphate + NAD+ <=> 3-Phospho-D-glyceroyl phosphate + NADH + H+ (R01061, EC 1.2.1.12). Catalysed by glyceraldehyde 3-phosphate dehydrogenase (phosphorylating): gap (EGM87_08250).
Step 6: D-Glyceraldehyde 3-phosphate <=> Glycerone phosphate (R01015, EC 5.3.1.1). Catalysed by triosephosphate isomerase (TIM): tpiA (EGM87_02410).
Step 7: Glycerone phosphate + D-Glyceraldehyde 3-phosphate <=> D-Fructose 1,6-bisphosphate. D-Fructose 1,6-bisphosphate <=> Glycerone phosphate + D-Glyceraldehyde 3-phosphate (R01068, EC 4.1.2.13). Catalysed by fructose-bisphosphate aldolase, class I: EGM87_08240.
Step 8: D-Fructose 1,6-bisphosphate => D-Fructose 6-phosphate. D-Fructose 1,6-bisphosphate + H2O <=> D-Fructose 6-phosphate + Orthophosphate (R00762, EC 3.1.3.11). Catalysed by fructose-1,6-bisphosphatase I: EGM87_08990; fructose-1,6-bisphosphatase II / sedoheptulose-1,7-bisphosphatase: glpX (EGM87_17510).

Pyruvate oxidation, pyruvate => acetyl-CoA (module M00307, complete in this genome)
Step 1: Pyruvate + Thiamin diphosphate => 2-(alpha-Hydroxyethyl)thiamine diphosphate. Pyruvate + Thiamin diphosphate <=> 2-(alpha-Hydroxyethyl)thiamine diphosphate + CO2 (R00014, EC 1.2.4.1). Catalysed by pyruvate dehydrogenase E1 component subunit alpha: pdhA (EGM87_03805); pyruvate dehydrogenase E1 component subunit beta: EGM87_03810; pyruvate dehydrogenase E1 component: EGM87_10255.
Step 2: 2-(alpha-Hydroxyethyl)thiamine diphosphate + Enzyme N6-(lipoyl)lysine <=> [Dihydrolipoyllysine-residue acetyltransferase] S-acetyldihydrolipoyllysine + Thiamin diphosphate (R03270, EC 1.2.4.1). Catalysed by pyruvate dehydrogenase E1 component subunit alpha: pdhA; pyruvate dehydrogenase E1 component subunit beta: EGM87_03810; pyruvate dehydrogenase E1 component: EGM87_10255.
Step 3: [Dihydrolipoyllysine-residue acetyltransferase] S-acetyldihydrolipoyllysine <=> Acetyl-CoA + Enzyme N6-(dihydrolipoyl)lysine. Acetyl-CoA + Enzyme N6-(dihydrolipoyl)lysine <=> CoA + [Dihydrolipoyllysine-residue acetyltransferase] S-acetyldihydrolipoyllysine (R02569, EC 2.3.1.12). Catalysed by pyruvate dehydrogenase E2 component (dihydrolipoyllysine-residue acetyltransferase): EGM87_07505, EGM87_10250.
  Alternative to steps 1-3: Pyruvate => Acetyl-CoA. Pyruvate + CoA + NAD+ <=> Acetyl-CoA + CO2 + NADH + H+ (R00209, EC 1.2.1.104). Catalysed by pyruvate dehydrogenase E1 component subunit alpha: pdhA; pyruvate dehydrogenase E1 component subunit beta: EGM87_03810; pyruvate dehydrogenase E1 component: EGM87_10255; dihydrolipoyl dehydrogenase: lpdA (EGM87_01385), lpdA (EGM87_07495); pyruvate dehydrogenase E2 component (dihydrolipoyllysine-residue acetyltransferase): EGM87_07505, EGM87_10250.
Step 4: Enzyme N6-(dihydrolipoyl)lysine <=> Enzyme N6-(lipoyl)lysine. Enzyme N6-(dihydrolipoyl)lysine + NAD+ <=> Enzyme N6-(lipoyl)lysine + NADH + H+ (R07618, EC 1.8.1.4). Catalysed by dihydrolipoyl dehydrogenase: lpdA.

Glycolysis (Embden-Meyerhof pathway), glucose => pyruvate (module M00001, partly present)
Step 1: alpha-D-Glucose => alpha-D-Glucose 6-phosphate. ATP + alpha-D-Glucose <=> ADP + alpha-D-Glucose 6-phosphate (R01786, EC 2.7.1.2). Catalysed by glucokinase: glk (EGM87_07625).
Step 2: alpha-D-Glucose 6-phosphate <=> D-Fructose 6-phosphate (R13199, EC 5.3.1.9). Catalysed by glucose-6-phosphate isomerase: pgi (EGM87_06110).
Step 3: D-Fructose 6-phosphate => D-Fructose 1,6-bisphosphate. Reaction R00756 or R05805. No gene is listed for this step.
Step 4: D-Fructose 1,6-bisphosphate <=> Glycerone phosphate + D-Glyceraldehyde 3-phosphate. Reaction R01068 (EGM87_08240), as in step 7 of module M00003.
Step 5: Glycerone phosphate <=> D-Glyceraldehyde 3-phosphate. Reaction R01015 (tpiA), as in step 6 of module M00003.
Step 6: D-Glyceraldehyde 3-phosphate <=> 3-Phospho-D-glyceroyl phosphate. Reaction R01061 (gap), as in step 5 of module M00003.
Step 7: 3-Phospho-D-glyceroyl phosphate <=> 3-Phospho-D-glycerate. Reaction R01512 (EGM87_08245), as in step 4 of module M00003.
Step 8: 3-Phospho-D-glycerate <=> 2-Phospho-D-glycerate. Reaction R01518 (gpmA), as in step 3 of module M00003.
Step 9: 2-Phospho-D-glycerate <=> Phosphoenolpyruvate. Reaction R00658 (eno), as in step 2 of module M00003.
Step 10: Phosphoenolpyruvate => Pyruvate. ATP + Pyruvate <=> ADP + Phosphoenolpyruvate (R00200, EC 2.7.1.40). Catalysed by pyruvate kinase: pyk (EGM87_13015).

Further reactions
  alpha-D-Glucose <=> beta-D-Glucose (R01602, EC 5.1.3.3). Catalysed by aldose 1-epimerase: EGM87_08415, EGM87_09805, EGM87_18625.
  beta-D-Glucose => beta-D-Glucose 6-phosphate. ATP + beta-D-Glucose <=> ADP + beta-D-Glucose 6-phosphate (R01600, EC 2.7.1.2). Catalysed by glucokinase: glk.
  alpha-D-Glucose 6-phosphate <=> beta-D-Glucose 6-phosphate (R02739, EC 5.3.1.9). Catalysed by glucose-6-phosphate isomerase: pgi.
  alpha-D-Glucose 6-phosphate <=> beta-D-Fructose 6-phosphate (R02740, EC 5.3.1.9). Catalysed by glucose-6-phosphate isomerase: pgi.
  Pyruvate <=> Phosphoenolpyruvate. ATP + Pyruvate + Orthophosphate <=> AMP + Phosphoenolpyruvate + Diphosphate (R00206, EC 2.7.9.1). Catalysed by pyruvate, orthophosphate dikinase: ppdK (EGM87_06455).
  Acetate => Acetyl-CoA. ATP + Acetate + CoA <=> AMP + Diphosphate + Acetyl-CoA (R00235, EC 6.2.1.1). Catalysed by acetyl-CoA synthetase: acs (EGM87_13165), acs (EGM87_22445), acs (EGM87_23050), acs (EGM87_24185).
  Acetaldehyde <=> Acetate. Acetaldehyde + NAD+ + H2O <=> Acetate + NADH + H+ (R00710, EC 1.2.1.3). Catalysed by aldehyde dehydrogenase (NAD+): EGM87_05035, EGM87_07215, EGM87_20095.
  Acetaldehyde <=> Acetate. Acetaldehyde + NADP+ + H2O <=> Acetate + NADPH + H+ (R00711, EC 1.2.1.-). Catalysed by aldehyde dehydrogenase: EGM87_23180, EGM87_23665, EGM87_24175.
  Ethanol <=> Acetaldehyde. Ethanol + NADP+ <=> Acetaldehyde + NADPH + H+ (R00746, EC 1.1.1.2). Catalysed by alcohol dehydrogenase (NADP+): EGM87_03185.
  Ethanol <=> Acetaldehyde. Ethanol + NAD+ <=> Acetaldehyde + NADH + H+ (R00754, EC 1.1.1.1). Catalysed by S-(hydroxymethyl)glutathione dehydrogenase / alcohol dehydrogenase: EGM87_19850; alcohol dehydrogenase, propanol-preferring: EGM87_02590, adhP (EGM87_23670), adhP (EGM87_24180).
  D-Glucose 1-phosphate <=> alpha-D-Glucose 6-phosphate (R00959, EC 5.4.2.2). Catalysed by phosphoglucomutase: EGM87_06490.
  Ethanol <=> Acetaldehyde. Ethanol + 2 Ferricytochrome c <=> 2 Ferrocytochrome c + Acetaldehyde + 2 H+ (R05198, EC 1.1.2.8). Catalysed by alcohol dehydrogenase (cytochrome c): EGM87_23130.

Compounds on the reference map, across all species
Pyruvate; Acetyl-CoA; D-Glucose; Acetate; Oxaloacetate; Thiamin diphosphate; Phosphoenolpyruvate; Acetaldehyde; D-Fructose 6-phosphate; D-Glucose 1-phosphate; Glycerone phosphate; D-Glyceraldehyde 3-phosphate; (S)-Lactate; 3-Phospho-D-glycerate; beta-D-Glucose; 3-Phospho-D-glyceroyl phosphate; alpha-D-Glucose; D-Fructose 1,6-bisphosphate; Ethanol; 2-Phospho-D-glycerate; alpha-D-Glucose 6-phosphate; 2,3-Bisphospho-D-glycerate; beta-D-Glucose 6-phosphate; Salicin; 2-(alpha-Hydroxyethyl)thiamine diphosphate; Arbutin; Arbutin 6-phosphate; Salicin 6-phosphate; Enzyme N6-(lipoyl)lysine; Enzyme N6-(dihydrolipoyl)lysine; [Dihydrolipoyllysine-residue acetyltransferase] S-acetyldihydrolipoyllysine

Modules complete in this genome
  Glycolysis, core module involving three-carbon compounds (M00002)
  Gluconeogenesis, oxaloacetate => fructose-6P (M00003)
  Pyruvate oxidation, pyruvate => acetyl-CoA (M00307)

Related pathways
  Citrate cycle (TCA cycle); Pentose phosphate pathway; Starch and sucrose metabolism; Pyruvate metabolism; Propanoate metabolism; Carbon fixation by Calvin cycle
